Arginine and proline metabolism in Thermotoga maritima MSB8
Subsystem of Thermotoga_maritima_MSB8_SEED_model (Waschina/gapseqEval), a genome-scale metabolic model of Thermotoga maritima MSB8. It holds 18 reactions and 13 genes.
The model file names no subsystems; reactions are grouped by the subsystem or pathway that their identifiers have in BiGG, VMH, KEGG or MetaCyc, so a group may be only a fragment of its pathway.

reaction | equation | compartment | EC | gene rule | PMID
ATP:L-glutamate 5-phosphotransferase | ATP + L-Glutamate <=> ADP + L-Glutamyl 5-phosphate | cytosol_0 | 2.7.2.11 | fig|243274.17.peg.291 | -
L glutamate 5 semialdehyde NADP plus 5 oxidoreductase phosphorylating | NADPH + H+ + L-Glutamyl 5-phosphate => NADP + Phosphate + L-Glutamate5-semialdehyde | cytosol_0 | 1.2.1.41 | fig|243274.17.peg.290 | -
L-glutamate 5-semialdehyde dehydratase (spontaneous) | L-Glutamate5-semialdehyde => H2O + H+ + 1-Pyrroline-5-carboxylate | cytosol_0 | - | unknown gene | -
L-Proline:NADP+ 5-oxidoreductase | NADP + L-Proline <=> NADPH + 2 H+ + 1-Pyrroline-5-carboxylate | cytosol_0 | 1.5.1.2 | fig|243274.17.peg.578 | -
L-Proline:NAD+ 5-oxidoreductase | NAD + L-Proline <=> NADH + 2 H+ + 1-Pyrroline-5-carboxylate | cytosol_0 | 1.5.1.2 | fig|243274.17.peg.578 | -
Acetyl-CoA:L-glutamate N-acetyltransferase | Acetyl-CoA + L-Glutamate => CoA + H+ + N-Acetyl-L-glutamate | cytosol_0 | 2.3.1.1 | fig|243274.17.peg.1792 | -
N2-Acetyl-L-ornithine:L-glutamate N-acetyltransferase | L-Glutamate + N-Acetylornithine <=> Ornithine + N-Acetyl-L-glutamate | cytosol_0 | 2.3.1.35 | fig|243274.17.peg.1792 | -
L ornithine carboxy lyase putrescine forming | Ornithine + H+ => CO2 + Putrescine | cytosol_0 | 4.1.1.17 | fig|243274.17.peg.1525 | -
L Arginine 4 aminobutanoate amidinotransferase | L-Arginine + GABA <=> Ornithine + 4-Guanidinobutanoate | cytosol_0 | 2.1.4.1 | fig|243274.17.peg.292 | -
Carbamoyl-phosphate:L-ornithine carbamoyltransferase | Ornithine + Carbamoylphosphate <=> Phosphate + H+ + Citrulline | cytosol_0 | 2.1.3.3 | fig|243274.17.peg.1101 | -
Creatinine iminohydrolase | H2O + H+ + Creatinine <=> NH3 + N-Methylhydantoin | cytosol_0 | 3.5.4.1, 3.5.4.21 | fig|243274.17.peg.1836 | -
1-Pyrroline-4-hydroxy-2-carboxylate aminohydrolase (decyclizing) | NH3 + 2,5-Dioxopentanoate => H2O + H+ + 1-Pyrroline-4-hydroxy-2-carboxylate | cytosol_0 | 3.5.4.22 | fig|243274.17.peg.1838 | -
gamma-glutamyl-gamma aminobutyric acid dehydrogenase | H2O + NADP + gamma-glutamyl-gamma-butyraldehyde => NADPH + 2 H+ + gamma-Glutamyl-GABA | cytosol_0 | 1.2.1.- | fig|243274.17.peg.1531 | -
4-Guanidinobutanamide amidohydrolase | H2O + 4-Guanidinobutanamide => NH3 + 4-Guanidinobutanoate | cytosol_0 | 3.5.1.4 | fig|243274.17.peg.181 | -
carbamoyl-phosphate:N2-acetyl-L-ornithine carbamoyltransferase | Carbamoylphosphate + N-Acetylornithine => Phosphate + H+ + N-Acetyl-L-citrulline | cytosol_0 | 2.1.3.9 | fig|243274.17.peg.1771 | -
4-aminobutanal:NAD+ 1-oxidoreductase | H2O + NAD + 4-Aminobutanal => NADH + 2 H+ + GABA | cytosol_0 | 1.2.1.-, 1.2.1.19, 1.2.1.3 | fig|243274.17.peg.1531 | -
rxn05126 | H2O + NAD + gamma-glutamyl-gamma-butyraldehyde => NADH + 2 H+ + gamma-Glutamyl-GABA | cytosol_0 | 1.2.1.- | fig|243274.17.peg.1531 | -
N acetyl L glutamate 5 semialdehyde NADP plus 5 oxidoreductase phosphrylating | NADPH + H+ + n-acetylglutamyl-phosphate => NADP + Phosphate + 2-Acetamido-5-oxopentanoate | cytosol_0 | 1.2.1.38 | fig|243274.17.peg.1791 | -

Genes: fig|243274.17.peg.291, fig|243274.17.peg.1792, fig|243274.17.peg.1836, fig|243274.17.peg.1525, fig|243274.17.peg.1838, fig|243274.17.peg.1531, fig|243274.17.peg.181, fig|243274.17.peg.578, fig|243274.17.peg.1771, fig|243274.17.peg.292, fig|243274.17.peg.290, fig|243274.17.peg.1791, fig|243274.17.peg.1101